AGORA2 Escherichia coli DEC13D: Butanoate metabolism
Organism: Escherichia coli DEC13D
9 reactions and 9 genes.

reaction | equation | compartment | EC | gene rule | PMID
(S)-3-Hydroxybutanoyl-coa[c] 3-epimerase | (S)-3-hydroxybutanoyl-CoA(4-) ⇌ (R)-3-hydroxybutanoyl-CoA(4-) | cytosol | 5.1.2.3 | BE23_RS10675 or BE23_RS10675 | -
Acetyl-CoA:acetoacetyl-CoA transferase, reversible | Acetoacetyl-CoA + Acetate ⇌ Acetoacetate + Acetyl-CoA | cytosol | 2.8.3.8 | (BE23_RS11505 or BE23_RS14535) and (BE23_RS11510 or BE23_RS14535) | -
(R)-3-Hydroxybutanoate:NAD+ oxidoreductase | (R)-3-hydroxybutyrate + NAD+ ⇌ Acetoacetate + H+ + NADH | cytosol | 1.1.1.30 | BE23_RS08950 | -
Acetyl-CoA:butyrate-CoA transferase, reversible | Acetate + Butanoyl-CoA ⇌ Acetyl-CoA + Butyrate | cytosol | 2.8.3.8 | (BE23_RS14535 or BE23_RS11505) and (BE23_RS14535 or BE23_RS11510) | -
glutaryl-CoA dehydrogenase | FAD + glutaryl-CoA(5-) + H+ → crotonoyl-CoA(4-) + CO2 + FADH2 | cytosol | 1.3.8.6 | - | -
acyl-CoA dehydrogenase (butanoyl-CoA) | crotonoyl-CoA(4-) + H+ + NADH ⇌ Butanoyl-CoA + NAD+ | cytosol | 1.3.8.1 | BE23_RS21700 | -
malate decarboxylating oxidoreductase (decarboxylating) | D-Malate + NAD+ → CO2 + NADH + Pyruvate | cytosol | 1.1.1.83 | BE23_RS14025 and BE23_RS14025 | -
succinate-semialdehyde dehydrogenase (NAD), reversible | H2O + NAD+ + Succinic semialdehyde ⇌ 2 H+ + NADH + Succinate | cytosol | 1.2.1.16, 1.2.1.24 | BE23_RS15220 | -
succinate-semialdehyde dehydrogenase (NADP), reversible | H2O + NADP+ + Succinic semialdehyde ⇌ 2 H+ + NADPH + Succinate | cytosol | 1.2.1.16 | BE23_RS09330 | -